Generated by homology with MetaCyc database (JunGeng/Microbiota-D3): stellatic acid biosynthesis
Organism: Streptococcus gordonii str. Challis substr. CH1
3 reactions and 1 gene.

- dimethylallyl diphosphate + isopentenyl diphosphate → geranyl diphosphate + diphosphate in the system. geranyl pyrophosphate synthase;dimethylallyltransferase;geranylpyrophosphate synthase;geranyl diphosphate synthase;dimethylallyltranstransferase (EC 2.5.1.1), encoded by WP_012000166.1.
- isopentenyl diphosphate + geranyl diphosphate → (2E,6E)-farnesyl diphosphate + diphosphate in the system. farnesyl diphosphate synthase;omega,E,E-farnesyl diphosphate synthase;farnesyl pyrophosphate synthase (EC 2.5.1.10), encoded by WP_012000166.1.
- isopentenyl diphosphate + (2E,6E)-farnesyl diphosphate → geranylgeranyl diphosphate + diphosphate in the system. geranylgeranyl pyrophosphate synthase;geranylgeranyl diohosphate synthase;geranylgeranyl diphosphate synthase;omega,E,E,E-geranyl-geranyl diphosphate synthase;farnesyltranstransferase;fusicoccadiene synthase (EC 2.5.1.29), encoded by WP_012000166.1.